One subsystem of KBase model GCF_000737535.1, a genome-scale metabolic model of Synechococcus sp. KORDI-100: 15 reactions and 11 genes.
The model file names no subsystems; reactions are grouped by the subsystem or pathway that their identifiers have in BiGG, VMH, KEGG or MetaCyc, so a group may be only a fragment of its pathway.

reaction | equation | compartment | EC | gene rule | PMID
solanesyl-diphosphate:4-hydroxybenzoate nonaprenyltransferase | 4-Hydroxybenzoate + Solanesyl diphosphate ⇌ PPi + H+ + Nonaprenyl-4-hydroxybenzoate | cytosol | 2.5.1.39 | KR100_RS04415 | -
L-Tyrosine:2-oxoglutarate aminotransferase | 2-Oxoglutarate + L-Tyrosine ⇌ L-Glutamate + p-hydroxyphenylpyruvate | cytosol | 2.6.1.1, 2.6.1.5, 2.6.1.57 | (KR100_RS08455 and KR100_RS04250) or KR100_RS13810 | -
all-trans-octaprenyl-diphosphate:4-hydroxybenzoate 3-octaprenyltransferase | 4-Hydroxybenzoate + Farnesylfarnesylgeraniol → PPi + H+ + 3-Octaprenyl-4-hydroxybenzoate | cytosol | 2.5.1.-, 2.5.1.39 | KR100_RS04415 | -
3-octaprenyl-4-hydroxybenzoate carboxy-lyase | H+ + 3-Octaprenyl-4-hydroxybenzoate → CO2 + 2-Octaprenylphenol | cytosol | 4.1.1.- | KR100_RS07440 or KR100_RS07880 | -
Chorismate hydroxymutase | Chorismate ⇌ Isochorismate | cytosol | 5.4.4.2, 5.4.99.6 | KR100_RS13760 | -
2-succinyl-5-enolpyruvyl-6-hydroxy-3-cyclohexene-1-carboxylate synthase | 2-Oxoglutarate + H+ + Isochorismate → CO2 + 2-Succinyl-5-enolpyruvyl-6-hydroxy-3-cyclohexene-1-carboxylate | cytosol | 2.2.1.9 | KR100_RS07365 | -
2-succinyl-6-hydroxy-2,4-cyclohexadiene-1-carboxylate synthase | 2-Succinyl-5-enolpyruvyl-6-hydroxy-3-cyclohexene-1-carboxylate → Pyruvate + SHCHC | cytosol | 4.2.99.20 | - | -
(1R,6R)-6-hydroxy-2-succinylcyclohexa-2,4-diene-1-carboxylate hydrolyase (2-succinylbenzoate-forming) | SHCHC → H2O + Succinylbenzoate | cytosol | 4.2.1.113 | KR100_RS13750 | -
O-Succinylbenzoate:CoA ligase (AMP-forming) | ATP + CoA + Succinylbenzoate → PPi + AMP + H+ + Succinylbenzoyl-CoA | cytosol | 6.2.1.26 | KR100_RS13745 | -
O-Succinylbenzoyl-CoA 1,4-dihydroxy-2-naphthoate-lyase | Succinylbenzoyl-CoA → CoA + 1-4-Dihydroxy-2-naphthoate | cytosol | 4.1.3.36 | KR100_RS07370 | -
4-(2-carboxyphenyl)-4-oxobutanoyl-CoA dehydratase (cyclizing) | H+ + Succinylbenzoyl-CoA → H2O + 1,4-Dihydroxy-2-naphthoyl-CoA | cytosol | 4.1.3.36 | KR100_RS07370 | -
S-adenosyl-L-methionine:3-(all-trans-octaprenyl)benzene-1,2-diol 2-O-methyltransferase | S-Adenosyl-L-methionine + 2-Octaprenyl-6-hydroxyphenol → S-Adenosyl-homocysteine + H+ + 2-Octaprenyl-6-methoxyphenol | cytosol | 2.1.1.222 | - | -
rxn03397_c0 | S-Adenosyl-L-methionine + 2-Octaprenyl-6-methoxy-1,4-benzoquinone → S-Adenosyl-homocysteine + H+ + 2-Octaprenyl-3-methyl-6-methoxy-1,4-benzoquinone | cytosol | 2.1.1.201 | - | -
2-Octaprenyl-3-methyl-6-methoxy-1,4-benzoquinone ,NADPH2:oxygen oxidoreductase | NADPH + O2 + H+ + 2-Octaprenyl-3-methyl-6-methoxy-1,4-benzoquinone → H2O + NADP + 2-Octaprenyl-3-methyl-5-hydroxy-6-methoxy-1,4-benzoquinone | cytosol | 1.14.13.- | - | -
3-demethylubiquinone-9 3-o-methyltransferase | S-Adenosyl-L-methionine + 2-Octaprenyl-3-methyl-5-hydroxy-6-methoxy-1,4-benzoquinone → S-Adenosyl-homocysteine + H+ + Ubiquinone-8 | cytosol | 2.1.1.64 | - | -

Genes: KR100_RS07370, KR100_RS04415, KR100_RS08455, KR100_RS04250, KR100_RS13810, KR100_RS07440, KR100_RS07880, KR100_RS07365, KR100_RS13745, KR100_RS13760, KR100_RS13750

Subsystem: Ubiquinone and other terpenoid-quinone biosynthesis